Cardiolipin Biosynthesis CL(18:2(9Z,12Z)/20:3(11Z,14Z,17Z)/14:0/20:2(11Z,14Z)) (SMP0658100)

Organism: Rattus norvegicus
Category: Metabolite Pathway / Metabolic
Propagated by homology from SMP0218122

Description
Cardiolipin (CL) is an important component of the inner mitochondrial membrane where it constitutes about 20% of the total lipid composition. It is essential for the optimal function of numerous enzymes that are involved in mitochondrial energy metabolism (Wikipedia). Cardiolipin biosynthesis occurs mainly in the mitochondria, but there also exists an alternative synthesis route for CDP-diacylglycerol that takes place in the endoplasmic reticulum. This second route may supplement this pathway. All membrane-localized enzymes are coloured dark green in the image. First, dihydroxyacetone phosphate (or glycerone phosphate) from glycolysis is used by the cytosolic enzyme glycerol-3-phosphate dehydrogenase [NAD(+)] to synthesize sn-glycerol 3-phosphate. Second, the mitochondrial outer membrane enzyme glycerol-3-phosphate acyltransferase esterifies an acyl-group to the sn-1 position of sn-glycerol 3-phosphate to form 1-acyl-sn-glycerol 3-phosphate (lysophosphatidic acid or LPA). Third, the enzyme 1-acyl-sn-glycerol-3-phosphate acyltransferase converts LPA into phosphatidic acid (PA or 1,2-diacyl-sn-glycerol 3-phosphate) by esterifying an acyl-group to the sn-2 position of the glycerol backbone. PA is then transferred to the inner mitochondrial membrane to continue cardiolipin synthesis. Fourth, magnesium-dependent phosphatidate cytidylyltransferase catalyzes the conversion of PA into CDP-diacylglycerol. Fifth, CDP-diacylglycerol--glycerol-3-phosphate 3-phosphatidyltransferase synthesizes phosphatidylglycerophosphate (PGP). Sixth, phosphatidylglycerophosphatase and protein-tyrosine phosphatase dephosphorylates PGP to form phosphatidylglycerol (PG). Last, cardiolipin synthase catalyzes the synthesis of cardiolipin by transferring a phosphatidyl group from a second CDP-diacylglycerol to PG. It requires a divalent metal cation cofactor.

References
PMID 15057822, PMID 22673903, PMID 15489334, PMID 15632090